Glycolysis / Gluconeogenesis in an organism or community that the file does not name
Subsystem of E. coli iJR904 (bioasp/meneco-pp), a genome-scale metabolic model of an organism or community that the file does not name. It holds 21 reactions.
The model file names no subsystems; reactions are grouped by the subsystem or pathway that their identifiers have in BiGG, VMH, KEGG or MetaCyc, so a group may be only a fragment of its pathway.

reaction | equation | compartment | EC | gene rule | PMID
Enolase | D-Glycerate 2-phosphate ⇌ Phosphoenolpyruvate + H2O | cytosol | 4.2.1.11 | - | -
Pyruvate kinase | ADP C10H12N5O10P2 + H+ + Phosphoenolpyruvate → Pyruvate + ATP C10H12N5O13P3 | cytosol | 2.7.1.40 | - | -
Pyruvate dehydrogenase | CoA + NAD+ + Pyruvate → CO2 + Acetyl-CoA + NADH | cytosol | 1.2.1, 1.2.1.51, 1.2.4.1 | - | -
Phosphoenolpyruvate synthase | ATP C10H12N5O13P3 + H2O + Pyruvate → Phosphoenolpyruvate + 2 H+ + Phosphate + AMP C10H12N5O7P | cytosol | 2.7.9.2 | - | -
Glucose-1-phosphatase | D-Glucose 1-phosphate + H2O → glc-D + Phosphate | periplasm | 3.1.3.10 | - | -
Phosphoglycerate mutase | D-Glycerate 2-phosphate ⇌ 3-Phospho-D-glycerate | cytosol | 5.4.2.1, 5.4.2.11, 5.4.2.12 | - | -
Phosphoglycerate kinase | 3-Phospho-D-glycerate + ATP C10H12N5O13P3 ⇌ ADP C10H12N5O10P2 + 3-Phospho-D-glyceroyl phosphate | cytosol | 2.7.2.3 | - | -
Glyceraldehyde-3-phosphate dehydrogenase | Glyceraldehyde 3-phosphate + NAD+ + Phosphate ⇌ H+ + 3-Phospho-D-glyceroyl phosphate + NADH | cytosol | 1.2.1.12, 1.2.1.59 | - | -
Fructose 6-phosphate aldolase | D-Fructose 6-phosphate ⇌ Glyceraldehyde 3-phosphate + Dihydroxyacetone | cytosol | 4.1.2 | - | -
Fructose-bisphosphate aldolase | D-Fructose 1,6-bisphosphate ⇌ Glyceraldehyde 3-phosphate + Dihydroxyacetone phosphate | cytosol | 4.1.2.13 | - | -
Fructose-bisphosphatase | D-Fructose 1,6-bisphosphate + H2O → Phosphate + D-Fructose 6-phosphate | cytosol | 3.1.3.11 | - | -
Phosphofructokinase | ATP C10H12N5O13P3 + D-Fructose 6-phosphate → ADP C10H12N5O10P2 + H+ + D-Fructose 1,6-bisphosphate | cytosol | 2.7.1.11 | - | -
Glucose-6-phosphate isomerase | D-Glucose 6-phosphate ⇌ D-Fructose 6-phosphate | cytosol | 5.3.1.9 | - | -
Glucose-6-phosphate phosphatase | D-Glucose 6-phosphate + H2O → Phosphate + glc-D | cytosol | 3.1.3.58, 3.1.3.9 | - | -
Hexokinase (D-glucose:ATP) | ATP C10H12N5O13P3 + glc-D → ADP C10H12N5O10P2 + H+ + D-Glucose 6-phosphate | cytosol | 2.7.1.1, 2.7.1.2 | - | -
1,4-alpha-glucan branching enzyme (glycogen -> bglycogen) | Glycogen C6H10O5 → Branching glycogen | cytosol | 2.4.1.18 | - | -
Glycogen phosphorylase | Branching glycogen + Phosphate → D-Glucose 1-phosphate | cytosol | 2.4.1.1 | - | -
Glucose-1-phosphate adenylyltransferase | ATP C10H12N5O13P3 + D-Glucose 1-phosphate + H+ → ADPglucose C16H23N5O15P2 + Diphosphate | cytosol | 2.7.7.27 | - | -
Glycogen synthase (ADPGlc) | ADPglucose C16H23N5O15P2 → Glycogen C6H10O5 + ADP C10H12N5O10P2 + H+ | cytosol | 2.4.1.21 | - | -
Glycogen phosphorylase | Glycogen C6H10O5 + Phosphate → D-Glucose 1-phosphate | cytosol | - | - | -
Glycogen debranching enzyme (bglycogen -> glycogen) | Branching glycogen → Glycogen C6H10O5 | cytosol | 2.4.1.18 | - | -